AGORA2 Helicobacter pylori Hp A 8: Pyrimidine catabolism
Organism: Helicobacter pylori Hp A 8
7 reactions and 6 genes.
Reactions are grouped by the subsystem they have in other AGORA2 strains.

- 2-Deoxy-5-hydroxymethylcytidine-5-diphosphate + ATP <=> 2-Deoxy-5-hydroxymethylcytidine-5-triphosphate + ADP in the cytoplasm. ATP:2-deoxy-5-hydroxymethylcytidine-5-diphosphate phosphotransferase, encoded by WP_000813762.1.
- Cytidine + Water + proton => Ammonium + Uridine in the cytoplasm. Cytidine Deaminase (EC 3.5.4.5), encoded by DV54_RS04625.
- Deoxycytidine + Water + proton => Deoxyuridine + Ammonium in the cytoplasm. Deoxycytidine Deaminase (EC 3.5.4.5), encoded by DV54_RS04625.
- dUTP + Water => dUMP + proton + Diphosphate in the cytoplasm. DUTP Diphosphatase (EC 3.6.1.-, 3.6.1.23, 3.6.1.9), encoded by WP_000694187.1 or DV54_RS06025.
- dUMP + Water => Deoxyuridine + hydrogenphosphate in the cytoplasm. 5-Nucleotidase (dUMP) (EC 3.1.3.5, 3.1.3.89), encoded by DV54_RS06355.
- 5,6-dihydrouracil + Nicotinamide adenine dinucleotide => proton + Nicotinamide adenine dinucleotide - reduced + uracil in the cytoplasm. 5, 6-Dihydrouracil:NAD+ Oxidoreductase (EC 1.3.1.1), encoded by WP_000643453.1.
- proton + Nicotinamide adenine dinucleotide - reduced + Thymine => 5,6-dihydrothymine + Nicotinamide adenine dinucleotide in the cytoplasm. 5, 6-Dihydrothymine:NAD+ Oxidoreductase (EC 1.3.1.1), encoded by WP_000643453.1.

Genes: WP_000813762.1, DV54_RS04625, WP_000694187.1, DV54_RS06025, DV54_RS06355, WP_000643453.1